GCA_003697165.2 (dienerlab/2026_strain_course): pyrimidine deoxyribonucleosides salvage
Organism: an organism or community that the file does not name
12 reactions and 3 genes.

1. ATP:adenosine 5'-phosphotransferase (rxn00134_c0), EC 2.7.1.74
   ATP + Adenosine => H+ + ADP + AMP  (cytosol)

2. ATP:thymidine 5'-phosphotransferase (rxn01143_c0), EC 2.7.1.145, 2.7.1.21
   ATP + Thymidine => H+ + ADP + dTMP  (cytosol)
   Genes: CP033092_2_2601

3. TMDSf (rxn11007_c0), EC 2.1.1.45
   5-10-Methylenetetrahydrofolate + dUMP + FMNH2 <=> H+ + FMN + Tetrahydrofolate + dTMP  (cytosol)
   Genes: CP033092_2_952

4. ATP:deoxycitidine 5'-phosphotransferase (rxn01220_c0), EC 2.7.1.74
   ATP + Deoxycytidine => H+ + ADP + dCMP  (cytosol)

5. Cytidine aminohydrolase (rxn01368_c0), EC 3.5.4.5
   H2O + H+ + Cytidine => NH3 + Uridine  (cytosol)
   Genes: CP033092_2_1695

6. NTP:deoxycitidine 5'-phosphotransferase (rxn01668_c0), EC 2.7.1.74
   NTP + Deoxycytidine => H+ + NDP + dCMP  (cytosol)

7. Deoxycytidine aminohydrolase (rxn01800_c0), EC 3.5.4.5
   H2O + H+ + Deoxycytidine => NH3 + Deoxyuridine  (cytosol)
   Genes: CP033092_2_1695

8. ATP:deoxyuridine 5'-phosphotransferase (rxn01518_c0), EC 2.7.1.145, 2.7.1.21
   ATP + Deoxyuridine => H+ + ADP + dUMP  (cytosol)
   Genes: CP033092_2_2601

9. 5,10-Methylenetetrahydrofolate:dUMP C-methyltransferase (rxn01520_c0), EC 2.1.1.45
   5-10-Methylenetetrahydrofolate + dUMP => Dihydrofolate + dTMP  (cytosol)
   Genes: CP033092_2_952

10. ATP:deoxynucleoside 5'-phosphotransferase (rxn04044_c0), EC 2.7.1.145, 2.7.1.21
   ATP + Deoxynucleoside <=> ADP + Deoxynucleoside 5'-phosphate  (cytosol)
   Genes: CP033092_2_2601

11. 5'-deoxy-5-fluorocytidine aminohydrolase (rxn11749_c0), EC 3.5.4.5
   H2O + H+ + 5'-Deoxy-5-fluorocytidine => NH3 + Doxifluridine  (cytosol)
   Genes: CP033092_2_1695

12. ATP:5-fluorodeoxyuridine 5'-phosphotransferase (rxn11761_c0), EC 2.7.1.145, 2.7.1.21
   ATP + Floxuridine => ADP + 5-Fluorodeoxyuridine monophosphate  (cytosol)
   Genes: CP033092_2_2601

Genes: CP033092_2_2601, CP033092_2_1695, CP033092_2_952